A KEGG organism pathway
Organism: Candidatus Endolissoclinum faulkneri L5 (Prokaryotes > Bacteria > Alphaproteobacteria > Endolissoclinum)
Derived from the reference map by orthology, which does not show that the pathway is active here.

## Reaction sequence 1 (genes listed for only part of it)
Step 1: 5-Phospho-alpha-D-ribose 1-diphosphate <=> 1-(5-Phospho-D-ribosyl)-ATP. 1-(5-Phospho-D-ribosyl)-ATP + Diphosphate <=> ATP + 5-Phospho-alpha-D-ribose 1-diphosphate (R01071, EC 2.4.2.17). Catalysed by ATP phosphoribosyltransferase: hisG (P856_194); ATP phosphoribosyltransferase regulatory subunit: hisZ (P856_90).
Step 2: 1-(5-Phospho-D-ribosyl)-ATP => Phosphoribosyl-AMP. 1-(5-Phospho-D-ribosyl)-ATP + H2O <=> Phosphoribosyl-AMP + Diphosphate (R04035, EC 3.6.1.31). Catalysed by phosphoribosyl-ATP pyrophosphohydrolase: P856_110.
Step 3: Phosphoribosyl-AMP => 5-(5-Phospho-D-ribosylaminoformimino)-1-(5-phosphoribosyl)-imidazole-4-carboxamide. Phosphoribosyl-AMP + H2O <=> 5-(5-Phospho-D-ribosylaminoformimino)-1-(5-phosphoribosyl)-imidazole-4-carboxamide (R04037, EC 3.5.4.19). Catalysed by phosphoribosyl-AMP cyclohydrolase: P856_172.
Step 4: 5-(5-Phospho-D-ribosylaminoformimino)-1-(5-phosphoribosyl)-imidazole-4-carboxamide <=> N-(5'-Phospho-D-1'-ribulosylformimino)-5-amino-1-(5''-phospho-D-ribosyl)-4-imidazolecarboxamide (R04640, EC 5.3.1.16). Catalysed by phosphoribosylformimino-5-aminoimidazole carboxamide ribotide isomerase: hisA (P856_108).
Step 5: N-(5'-Phospho-D-1'-ribulosylformimino)-5-amino-1-(5''-phospho-D-ribosyl)-4-imidazolecarboxamide => D-erythro-1-(Imidazol-4-yl)glycerol 3-phosphate. N-(5'-Phospho-D-1'-ribulosylformimino)-5-amino-1-(5''-phospho-D-ribosyl)-4-imidazolecarboxamide + L-Glutamine <=> D-erythro-1-(Imidazol-4-yl)glycerol 3-phosphate + 1-(5'-Phosphoribosyl)-5-amino-4-imidazolecarboxamide + L-Glutamate (R04558, EC 4.3.2.10). Catalysed by imidazole glycerol-phosphate synthase subunit HisF: hisF (P856_109); imidazole glycerol-phosphate synthase subunit HisH: hisH (P856_20).
Step 6: D-erythro-1-(Imidazol-4-yl)glycerol 3-phosphate => 3-(Imidazol-4-yl)-2-oxopropyl phosphate. D-erythro-1-(Imidazol-4-yl)glycerol 3-phosphate <=> 3-(Imidazol-4-yl)-2-oxopropyl phosphate + H2O (R03457, EC 4.2.1.19). Catalysed by imidazoleglycerol-phosphate dehydratase: hisB (P856_19).
Step 7: 3-(Imidazol-4-yl)-2-oxopropyl phosphate <=> L-Histidinol phosphate. L-Histidinol phosphate + 2-Oxoglutarate <=> 3-(Imidazol-4-yl)-2-oxopropyl phosphate + L-Glutamate (R03243, EC 2.6.1.9). Catalysed by histidinol-phosphate aminotransferase: hisC (P856_420).
Step 8: L-Histidinol phosphate => L-Histidinol. Reaction R03013. No gene is listed for this step.
Step 9: L-Histidinol => L-Histidinal. L-Histidinol + NAD+ <=> L-Histidinal + NADH + H+ (R03012, EC 1.1.1.23). Catalysed by histidinol dehydrogenase: hisD (P856_195).
Step 10: L-Histidinal => L-Histidine. L-Histidinal + H2O + NAD+ <=> L-Histidine + NADH + H+ (R01163, EC 1.1.1.23). Catalysed by histidinol dehydrogenase: hisD.

## Further reactions
Imidazole-4-acetaldehyde => Imidazole-4-acetate. Imidazole-4-acetaldehyde + NAD+ + H2O <=> Imidazole-4-acetate + NADH + H+ (R04065, EC 1.2.1.3). Catalysed by aldehyde dehydrogenase (NAD+): P856_637.

The pathway described above: Histidine metabolism - Candidatus Endolissoclinum faulkneri L5
KEGG pathway efk00340
Class: Metabolism > Amino acid metabolism
